Cardiolipin Biosynthesis CL(a-13:0/i-16:0/i-13:0/18:2(9Z,11Z))[rac] (SMP0513675)

Organism: Mus musculus
Category: Metabolite Pathway / Metabolic

Reactions among these elements:
1. Dihydroxyacetone phosphate + NADH => Glycerol 3-phosphate + NAD; catalyst: Glycerol-3-phosphate dehydrogenase [NAD(+)], cytoplasmic (Gpd1)
2. Anteisotridecanoyl-CoA + Glycerol 3-phosphate => Coenzyme A + LysoPA(a-13:0/0:0); catalyst: Glycerol-3-phosphate acyltransferase
3. LysoPA(a-13:0/0:0) + Isohexadecanoyl-CoA => PA(a-13:0/i-16:0) + Coenzyme A; catalyst: 1-Acyl-sn-glycerol-3-phosphate acyltransferase epsilon
4. Cytidine triphosphate + PA(a-13:0/i-16:0) => Pyrophosphate + CDP-DG(a-13:0/i-16:0); catalyst: Phosphatidate cytidylyltransferase 2
5. CDP-DG(a-13:0/i-16:0) + Glycerol 3-phosphate => PGP(a-13:0/i-16:0) + Cytidine monophosphate; catalyst: CDP-diacylglycerol--glycerol-3-phosphate 3-phosphatidyltransferase, mitochondrial

Proteins:
Glycerol-3-phosphate dehydrogenase [NAD(+)], cytoplasmic (Gpd1, P13707); Glycerol-3-phosphate dehydrogenase [NAD(+)], cytoplasmic (Gpd1, Q5DTS5); 1-Acyl-sn-glycerol-3-phosphate acyltransferase epsilon (Agpat5, Q9D1E8); 1-acyl-sn-glycerol-3-phosphate acyltransferase epsilon (Agpat5, Q8CGN6); Phosphatidate cytidylyltransferase 2 (Cds2, Q99L43); Phosphatidate cytidylyltransferase 2 (Cds2, Q6NSU1); CDP-diacylglycerol--glycerol-3-phosphate 3-phosphatidyltransferase, mitochondrial (Pgs1, Q8BHF7); CDP-diacylglycerol--glycerol-3-phosphate 3-phosphatidyltransferase, mitochondrial (Pgs1, Q8R4R7); Phosphatidylglycerophosphatase and protein-tyrosine phosphatase 1 (Ptpmt1, Q66GT5); Phosphatidylglycerophosphatase and protein-tyrosine phosphatase 1 (Ptpmt1, Q9D622); Glycerol-3-phosphate acyltransferase; Cardiolipin synthase

Genes in the diagram:
Gpam, Crls1

Metabolites:
Anteisotridecanoyl-CoA; CDP-DG(a-13:0/i-16:0); CDP-DG(i-13:0/18:2(9Z,11Z)); Coenzyme A; Cytidine monophosphate; Cytidine triphosphate; Dihydroxyacetone phosphate; Glycerol 3-phosphate; Hydrogen Ion; Isohexadecanoyl-CoA; LysoPA(a-13:0/0:0); NAD; NADH; PA(a-13:0/i-16:0); PG(16:0/16:0); PGP(a-13:0/i-16:0); Phosphate; Pyrophosphate; Water

Description:
Cardiolipin (CL) is an important component of the inner mitochondrial membrane where it constitutes about 20% of the total lipid composition. It is essential for the optimal function of numerous enzymes that are involved in mitochondrial energy metabolism (Wikipedia). Cardiolipin biosynthesis occurs mainly in the mitochondria, but there also exists an alternative synthesis route for CDP-diacylglycerol that takes place in the endoplasmic reticulum. This second route may supplement this pathway. All membrane-localized enzymes are coloured dark green in the image. First, dihydroxyacetone phosphate (or glycerone phosphate) from glycolysis is used by the cytosolic enzyme glycerol-3-phosphate dehydrogenase [NAD(+)] to synthesize sn-glycerol 3-phosphate. Second, the mitochondrial outer membrane enzyme glycerol-3-phosphate acyltransferase esterifies an acyl-group to the sn-1 position of sn-glycerol 3-phosphate to form 1-acyl-sn-glycerol 3-phosphate (lysophosphatidic acid or LPA). Third, the enzyme 1-acyl-sn-glycerol-3-phosphate acyltransferase converts LPA into phosphatidic acid (PA or 1,2-diacyl-sn-glycerol 3-phosphate) by esterifying an acyl-group to the sn-2 position of the glycerol backbone. PA is then transferred to the inner mitochondrial membrane to continue cardiolipin synthesis. Fourth, magnesium-dependent phosphatidate cytidylyltransferase catalyzes the conversion of PA into CDP-diacylglycerol. Fifth, CDP-diacylglycerol--glycerol-3-phosphate 3-phosphatidyltransferase synthesizes phosphatidylglycerophosphate (PGP). Sixth, phosphatidylglycerophosphatase and protein-tyrosine phosphatase dephosphorylates PGP to form phosphatidylglycerol (PG). Last, cardiolipin synthase catalyzes the synthesis of cardiolipin by transferring a phosphatidyl group from a second CDP-diacylglycerol to PG. It requires a divalent metal cation cofactor.

References:
PMID 3027100, PMID 3755721, PMID 3015943, PMID 1721057, PMID 16682971, PMID 16141072